Amino sugar and nucleotide sugar metabolism in Lactobacillus helveticus
Subsystem of Lactobacillus helveticus strain M92 (Tjmoutinho/Lactobacillus), a genome-scale metabolic model of Lactobacillus helveticus. It holds 11 reactions and 9 genes.
The model file names no subsystems; reactions are grouped by the subsystem or pathway that their identifiers have in BiGG, VMH, KEGG or MetaCyc, so a group may be only a fragment of its pathway.

- CDPparatose <-> CDPtyvelose in the cytosol. CDP-3,6-dideoxy-D-glucose 2-epimerase (EC 5.1.3.10), encoded by 1587_._159_._peg_._74.
- H2O + N-Acetyl-D-glucosamine 6-phosphate <-> Acetate + D-Glucosamine phosphate in the cytosol. N-Acetyl-D-glucosamine-6-phosphate amidohydrolase (EC 3.5.1.25), encoded by 1587_._159_._peg_._473.
- H2O + D-Glucosamine phosphate -> NH3 + D-fructose-6-phosphate in the cytosol. D-glucosamine-6-phosphate aminohydrolase (ketol isomerizing) (EC 3.5.99.6), encoded by 1587_._159_._peg_._831.
- D-Glucosamine1-phosphate <-> D-Glucosamine phosphate in the cytosol. D-Glucosamine 1-phosphate 1,6-phosphomutase (EC 5.4.2.10), encoded by 1587_._159_._peg_._17.
- NADP + UDP-MurNAc <-> NADPH + H+ + UDP-N-acetylglucosamine enolpyruvate in the cytosol. UDP-N-acetylmuramate:NADP+ oxidoreductase (EC 1.1.1.158, 1.3.1.98), encoded by 1587_._159_._peg_._24.
- UDP-N-acetylglucosamine + Phosphoenolpyruvate <-> Phosphate + UDP-N-acetylglucosamine enolpyruvate in the cytosol. Phosphoenolpyruvate:UDP-N-acetyl-D-glucosamine 1-carboxyvinyl-transferase (EC 2.5.1.7), encoded by 1587_._159_._peg_._102.
- Acetyl-CoA + D-Glucosamine1-phosphate -> CoA + H+ + N-Acetyl-D-glucosamine1-phosphate in the cytosol. Acetyl-CoA:D-glucosamine-1-phosphate N-acetyltransferase (EC 2.3.1.157), encoded by 1587_._159_._peg_._1928 and 1587_._159_._peg_._1928.
- UTP + N-Acetyl-D-glucosamine1-phosphate <-> PPi + UDP-N-acetylglucosamine in the cytosol. UTP:N-acetyl-alpha-D-glucosamine-1-phosphate uridylyltransferase (EC 2.7.7.23), encoded by (1587_._159_._peg_._1928 and 1587_._159_._peg_._1928) or 1587_._159_._peg_._468.
- H2O + UDP-N-acetylglucosamine -> UDP + N-Acetyl-D-mannosamine in the cytosol. UDP-N-acetyl-D-glucosamine 2-epimerase (EC 3.2.1.183, 5.1.3.14), encoded by 1587_._159_._peg_._74.
- UDP-N-acetylglucosamine <-> UDP-N-acetyl-D-galactosamine in the cytosol. UDP-N-acetyl-D-glucosamine 4-epimerase (EC 5.1.3.2, 5.1.3.7), encoded by 1587_._159_._peg_._726.
- UDP-N-acetylglucosamine <-> UDP-N-acetyl-D-mannosamine in the cytosol. UDP-N-acetyl-D-glucosamine 2-epimerase (EC 5.1.3.14), encoded by 1587_._159_._peg_._74.

Genes: 1587_._159_._peg_._74, 1587_._159_._peg_._726, 1587_._159_._peg_._473, 1587_._159_._peg_._831, 1587_._159_._peg_._24, 1587_._159_._peg_._102, 1587_._159_._peg_._1928, 1587_._159_._peg_._17, 1587_._159_._peg_._468